AGORA2 Escherichia coli KTE227: Glyoxylate and dicarboxylate metabolism
Organism: Escherichia coli KTE227
21 reactions and 42 genes.

- 2-Hydroxy-3-oxoadipate + CO2 <-> 2-Oxoglutarate + glyoxylate + H+ in the cytosol. 2-Hydroxy-3-oxoadipate glyoxylate-lyase (carboxylating), encoded by A17S_RS07770.
- 2 glyoxylate + H+ -> 2-Hydroxy-3-oxopropanoate + CO2 in the cytosol. glyoxalate carboligase (EC 4.1.1.47), encoded by A17S_RS16125 or WP_001331491.1.
- 3-hydroxypyruvate <-> 2-Hydroxy-3-oxopropanoate in the cytosol. hydroxypyruvate isomerase (EC 5.3.1.22), encoded by A17S_RS16120 or WP_000943566.1 or A17S_RS05425.
- 2-Hydroxy-3-oxopropanoate + H+ + NADH -> D-glycerate + NAD+ in the cytosol. tartronate semialdehyde reductase irreversible, encoded by (WP_000765828.1 or WP_001363040.1 or A17S_RS16115 or A17S_RS02820) or (WP_000765828.1 or WP_001363040.1 or A17S_RS16115 or A17S_RS02820).
- ATP + D-glycerate -> D-Glycerate 2-phosphate + ADP + H+ in the cytosol. Glycerate Kinase (EC 2.7.1.165, 2.7.1.31), encoded by A17S_RS07125 or A17S_RS10915 or WP_001296097.1.
- 2-Hydroxy-3-oxopropanoate + H+ + NADPH <-> D-glycerate + NADP+ in the cytosol. tartronate semialdehyde reductase, NADP (EC 1.1.1.60), encoded by (WP_001363040.1 or WP_000765828.1 or A17S_RS02820 or A17S_RS16115) or (WP_001363040.1 or WP_000765828.1 or A17S_RS16115 or A17S_RS02820).
- glyoxylate + H2O + NAD+ -> 2 H+ + NADH + oxalate(2-) in the cytosol. Glyoxylate Oxidase, encoded by WP_000115979.1 or WP_000153502.1 or WP_000183978.1 or WP_001075686.1 or WP_000997839.1.
- CoA + H+ + L-malate <-> Acetyl-CoA + glyoxylate + H2O in the cytosol. Glyoxylate synthase, reversible (EC 2.3.3.9), encoded by 1181773.3.4272_45.peg or 1181773.3.584_44.peg.
- Formate + NAD+ -> CO2 + NADH in the cytosol. Formate Dehydrogenase (EC 1.2.1.2), encoded by A17S_RS11505 or (A17S_RS11515 or A17S_RS11520) or A17S_RS11510 or A17S_RS11415 or (A17S_RS21730 or A17S_RS21735) or A17S_RS21745 or A17S_RS21740 or A17S_RS21725.
- Formamide <-> hydrogen cyanide + H2O in the cytosol. Formamide hydro-lyase, encoded by A17S_RS19690.
- glycolaldehyde + H2O + NAD+ <-> glycolate + 2 H+ + NADH in the cytosol. Glycolaldehyde dehydrogenase (EC 1.2.1.21), encoded by A17S_RS11750.
- glycolate + O2 -> glyoxylate + Hydrogen peroxide in the cytosol. Glycolate oxidase (EC 1.1.3.15), encoded by unknown gene and A17S_RS03820.
- glycolate + Ubiquinone-8 -> glyoxylate + Ubiquinol-8 in the cytosol. Glycolate oxidase (EC 1.1.3.15), encoded by A17S_RS03830 and A17S_RS03820 and A17S_RS03825.
- glycolate + Menaquinone 8 -> glyoxylate + Menaquinol 8 in the cytosol. Glycolate oxidase (EC 1.1.3.15), encoded by A17S_RS03830 and A17S_RS03820 and A17S_RS03825.
- 2-Demethylmenaquinone 8 + glycolate -> 2-Demethylmenaquinol 8 + glyoxylate in the cytosol. Glycolate oxidase (EC 1.1.3.15), encoded by A17S_RS03825 and A17S_RS03830 and A17S_RS03820.
- H+ + (S)-lactaldehyde + NADH <-> (S)-propane-1,2-diol + NAD+ in the cytosol. lacaldehyde reductase (S-propane-1,2-diol forming) (EC 1.1.1.77), encoded by (WP_001363011.1 or A17S_RS05140) or (A17S_RS05140 or WP_001363011.1).
- 2-phosphonatoglycolate(3-) + H2O -> glycolate + phosphate in the cytosol. Phosphoglycolate Phosphatase (EC 3.1.3.18), encoded by WP_001031712.1 or A17S_RS01615.
- H+ + L-tartrate -> CO2 + D-glycerate in the cytosol. (R,R)-tartrate carboxy-lyase (D-glycerate-forming), irreversible, encoded by A17S_RS0125000 and A17S_RS0125000.
- L-tartrate -> H2O + Oxaloacetate in the cytosol. L(+)-tartrate dehydratase (EC 4.2.1.32), encoded by A17S_RS03085 or A17S_RS03090.
- NAD+ + L-tartrate <-> H+ + NADH + Oxaloglycolate in the cytosol. tartrate dehydrogenase (EC 1.1.1.93), encoded by (A17S_RS0125000 and A17S_RS0125000) or A17S_RS0125000.
- NAD+ + meso-Tartrate <-> H+ + NADH + Oxaloglycolate in the cytosol. meso-Tartaric acid:NAD+ oxidoreductase (EC 1.1.1.93), encoded by (A17S_RS0125000 and A17S_RS0125000) or A17S_RS0125000.